One subsystem of AGORA2 Brevibacillus brevis NBRC 100599, a genome-scale metabolic model of Brevibacillus brevis NBRC 100599, version 2.01: 12 reactions and 13 genes.

1. 1-pyrroline-5-carboxylate dehydrogenase, EC 1.5.1.12
   1-Pyrroline-5-carboxylate + 2 Water + Nicotinamide adenine dinucleotide => L-glutamate + proton + Nicotinamide adenine dinucleotide - reduced  (cytosol)
   Genes: g.1051.peg.5450

2. 4-aminobutyrate transaminase, EC 2.6.1.19
   4-Aminobutanoate + 2-Oxoglutarate <=> L-glutamate + Succinic semialdehyde  (cytosol)
   Genes: g.1051.peg.5009

3. L-Alanine Transaminase, EC 2.6.1.2
   2-Oxoglutarate + L-alanine <=> L-glutamate + Pyruvate  (cytosol)

4. Glutamine Synthetase, EC 6.3.1.2
   ATP + L-glutamate + Ammonium => ADP + L-glutamine + proton + hydrogenphosphate  (cytosol)
   Genes: 358681.3.3327_18.peg or 358681.3.4867_18.peg

5. glutaminase, EC 1.4.1.13, 1.4.7.1, 3.5.1.2, 3.5.1.38, 4.3.3.6, 6.3.4.2, 6.3.5.2, 6.3.5.4, 6.3.5.5
   L-glutamine + Water => L-glutamate + Ammonium  (cytosol)
   Genes: 358681.3.2236.peg or 358681.3.2727.peg

6. Glutamate Decarboxylase, EC 4.1.1.15
   L-glutamate + proton => 4-Aminobutanoate + Carbon dioxide  (cytosol)
   Genes: g.1051.peg.4171 or g.1051.peg.3401

7. L-Glutamate:NADP+ oxidoreductase (transaminating), EC 1.4.1.13
   2 L-glutamate + Nicotinamide adenine dinucleotide phosphate <=> 2-Oxoglutarate + L-glutamine + proton + Nicotinamide adenine dinucleotide phosphate - reduced  (cytosol)
   Genes: unknown gene and g.1051.peg.1515

8. D-alanine transaminase, EC 2.6.1.21
   2-Oxoglutarate + D-alanine <=> D-Glutamate + Pyruvate  (cytosol)
   Genes: g.1051.peg.1969

9. glutamate racemase, EC 5.1.1.3
   D-Glutamate <=> L-glutamate  (cytosol)
   Genes: 358681.3.1773.peg

10. glutamate synthase (NADH2), EC 1.4.1.13
   2-Oxoglutarate + L-glutamine + proton + Nicotinamide adenine dinucleotide - reduced => 2 L-glutamate + Nicotinamide adenine dinucleotide  (cytosol)
   Genes: 358681.3.2712_1.peg

11. glutamate synthase (NADPH), EC 1.4.1.13
   2-Oxoglutarate + L-glutamine + proton + Nicotinamide adenine dinucleotide phosphate - reduced => 2 L-glutamate + Nicotinamide adenine dinucleotide phosphate  (cytosol)
   Genes: 358681.3.peg.2712

12. 1-pyrroline-5-carboxylate dehydrogenase, EC 1.5.1.12
   L-Glutamate 5-semialdehyde + Water + Nicotinamide adenine dinucleotide => L-glutamate + 2 proton + Nicotinamide adenine dinucleotide - reduced  (cytosol)
   Genes: g.1051.peg.5450

Genes: g.1051.peg.5009, g.1051.peg.1969, 358681.3.3327_18.peg, 358681.3.4867_18.peg, g.1051.peg.4171, g.1051.peg.3401, 358681.3.2236.peg, 358681.3.2727.peg, g.1051.peg.1515, 358681.3.1773.peg, 358681.3.2712_1.peg, 358681.3.peg.2712, g.1051.peg.5450

Subsystem: Glutamate metabolism